One subsystem of AGORA2 Streptococcus oralis SK1074, a genome-scale metabolic model of Streptococcus oralis SK1074, version 2.01: 17 reactions and 19 genes.

1. L-arabinitol:NADP oxidoreductase, EC 1.1.1.21
   L-arabinitol + NADP+ <-> L-arabinose + H+ + NADPH  (cytosol)
   Genes: HMPREF1047_RS05805

2. L-arabinose isomerase, EC 5.3.1.4
   L-arabinose <-> L-Ribulose  (cytosol)
   Genes: WP_001294296.1 or HMPREF1047_RS05590

3. beta-D-Glucuronoside glucuronosohydrolase
   beta-D-Glucuronide + H2O <-> D-glucuronate + alcohol  (cytosol)
   Genes: WP_002879043.1

4. beta-D-glucuronoside glucuronosohydrolase
   Luteolin 7-O-[beta-D-glucuronosyl-(1->2)-beta-D-glucuronide]-4-O-beta-D- glucuronide + H2O <-> D-glucuronate + Luteolin 7-O-beta-D-diglucuronide  (cytosol)
   Genes: WP_002879043.1

5. 2-dehydro-3-deoxygluconokinase, EC 2.7.1.178, 2.7.1.45
   2-Dehydro-3-deoxy-D-gluconate + ATP -> 2-Dehydro-3-deoxy-D-gluconate 6-phosphate + ADP + H+  (cytosol)
   Genes: HMPREF1047_RS10650 or HMPREF1047_RS05495

6. 2-deoxy-D-gluconate 3-dehydrogenase
   2-Dehydro-3-deoxy-D-gluconate + NAD+ <-> 2,5-Diketo-3-deoxy-D-gluconate + H+ + NADH  (cytosol)
   Genes: HMPREF1047_RS10660

7. 2-deoxy-D-gluconate 3-dehydrogenase
   2-Deoxy-D-gluconate + NAD+ <-> 3-Dehydro-2-deoxy-D-gluconate + H+ + NADH  (cytosol)
   Genes: HMPREF1047_RS10660

8. D ribose aldose ketose isomerase
   D-ribose <-> D-ribulose  (cytosol)
   Genes: HMPREF1047_RS03780

9. GDP-L-galactose phosphorylase
   phosphate + GDP-L-galactose <-> D-galactopyranose 1-phosphate + GDP + H+  (cytosol)
   Genes: WP_001138847.1

10. D-Gluconate:NAD+ 5-oxidoreductase
   D-gluconate + NAD+ <-> 5-Dehydro-D-gluconate + H+ + NADH  (cytosol)
   Genes: WP_000185868.1

11. D-Galactono-1,4-lactone hydroxyacylhydrolase
   gamma-D-Galactonolactone + H2O <-> D-Galactonate + H+  (cytosol)
   Genes: WP_000163943.1

12. ATP:D-galacturonate 1-phosphotransferase
   ATP + D-Galacturonate <-> ADP + D-Galacturonate 1-phosphate  (cytosol)
   Genes: WP_001181369.1

13. lacaldehyde reductase (R-propane-1,2-diol forming), EC 1.1.1.77
   H+ + (R)-lactaldehyde + NADH <-> (R)-propane-1,2-diol + NAD+  (cytosol)
   Genes: WP_000190429.1

14. ATP:D-ribulose-5-phosphate 1-phosphotransferase, EC 2.7.1.19
   ATP + D-ribulose 5-phosphate(2-) <-> ADP + H+ + D-Ribulose 1,5-bisphosphate  (cytosol)
   Genes: WP_000725973.1 or HMPREF1047_RS08940

15. L-ribulose-5-phosphate 3-epimerase, EC 5.1.3.22, 5.-.-.-
   L-Ribulose 5-phosphate <-> L-Xylulose 5-phosphate  (cytosol)
   Genes: 1095738.3.54_38.peg

16. UDP galactose:undecaprenyl-phosphate galactose phosphotransferase
   Undecaprenyl phosphate + UDP-D-galactose(2-) <-> alpha-D-Galactosyl-diphosphoundecaprenol + UMP  (cytosol)
   Genes: HMPREF1047_RS04380

17. xylose isomerase, EC 5.3.1.5
   aldehydo-D-xylose <-> D-xylulose  (cytosol)
   Genes: WP_000018270.1 or HMPREF1047_RS09725

Genes: HMPREF1047_RS05805, WP_001294296.1, HMPREF1047_RS05590, WP_002879043.1, HMPREF1047_RS10650, HMPREF1047_RS05495, HMPREF1047_RS10660, HMPREF1047_RS03780, WP_001138847.1, WP_000185868.1, WP_000163943.1, WP_001181369.1, WP_000190429.1, WP_000725973.1, HMPREF1047_RS08940, 1095738.3.54_38.peg, HMPREF1047_RS04380, WP_000018270.1, HMPREF1047_RS09725

Subsystem: Pentose and glucuronate interconversions